bin24.mdl (vicru93/Community-scale-metabolic-modelling-in-AD): Alanine, aspartate and glutamate metabolism
Organism: an organism or community that the file does not name
12 reactions and 35 genes.
The model file names no subsystems; reactions are grouped by the subsystem or pathway that their identifiers have in BiGG, VMH, KEGG or MetaCyc, so a group may be only a fragment of its pathway.

1. Carbon-dioxide:ammonia ligase (ADP-forming,carbamate-phosphorylating) (rxn00113_c0), EC 6.3.4.16
   H2O + 2 ATP + CO2 + NH3 → 2 ADP + Phosphate + 3 H+ + Carbamoylphosphate  (cytosol)
   Genes: bin24_SPAdes_re-assembly_contigs.fa_assembly.RAST.CDS.594_mRNA and bin24_SPAdes_re-assembly_contigs.fa_assembly.RAST.CDS.1710_mRNA and bin24_SPAdes_re-assembly_contigs.fa_assembly.RAST.CDS.594 and bin24_SPAdes_re-assembly_contigs.fa_assembly.RAST.CDS.1710

2. L-aspartate:L-glutamine amido-ligase (AMP-forming) (rxn00416_c0), EC 6.3.5.4
   H2O + ATP + L-Aspartate + L-Glutamine → PPi + AMP + L-Glutamate + 2 H+ + L-Asparagine  (cytosol)
   Genes: bin24_SPAdes_re-assembly_contigs.fa_assembly.RAST.CDS.550_mRNA and bin24_SPAdes_re-assembly_contigs.fa_assembly.RAST.CDS.550

3. L-Alanine:2-oxoglutarate aminotransferase (rxn00191_c0), EC 2.6.1.2
   2-Oxoglutarate + L-Alanine ⇌ Pyruvate + L-Glutamate  (cytosol)
   Genes: bin24_SPAdes_re-assembly_contigs.fa_assembly.RAST.CDS.1436 and bin24_SPAdes_re-assembly_contigs.fa_assembly.RAST.CDS.1436_mRNA

4. L-glutamine:D-fructose-6-phosphate isomerase (deaminating) (rxn00555_c0), EC 2.6.1.16
   L-Glutamine + D-fructose-6-phosphate ⇌ L-Glutamate + D-Glucosamine phosphate  (cytosol)
   Genes: bin24_SPAdes_re-assembly_contigs.fa_assembly.RAST.CDS.1724_mRNA and bin24_SPAdes_re-assembly_contigs.fa_assembly.RAST.CDS.1449 and bin24_SPAdes_re-assembly_contigs.fa_assembly.RAST.CDS.1449_mRNA and bin24_SPAdes_re-assembly_contigs.fa_assembly.RAST.CDS.1724

5. L-Glutamate:ammonia ligase (ADP-forming) (rxn00187_c0), EC 6.3.1.2
   ATP + NH3 + L-Glutamate → ADP + Phosphate + L-Glutamine + H+  (cytosol)
   Genes: bin24_SPAdes_re-assembly_contigs.fa_assembly.RAST.CDS.1369_mRNA and bin24_SPAdes_re-assembly_contigs.fa_assembly.RAST.CDS.1369

6. L-Glutamine amidohydrolase (rxn00189_c0), EC 3.5.1.2, 6.3.5.5, 6.3.5.4, 3.5.1.38
   H2O + L-Glutamine → NH3 + L-Glutamate  (cytosol)
   Genes: bin24_SPAdes_re-assembly_contigs.fa_assembly.RAST.CDS.323 and bin24_SPAdes_re-assembly_contigs.fa_assembly.RAST.CDS.1027 and bin24_SPAdes_re-assembly_contigs.fa_assembly.RAST.CDS.987 and bin24_SPAdes_re-assembly_contigs.fa_assembly.RAST.CDS.323_mRNA and bin24_SPAdes_re-assembly_contigs.fa_assembly.RAST.CDS.1981_mRNA and bin24_SPAdes_re-assembly_contigs.fa_assembly.RAST.CDS.1981 and bin24_SPAdes_re-assembly_contigs.fa_assembly.RAST.CDS.1027_mRNA and bin24_SPAdes_re-assembly_contigs.fa_assembly.RAST.CDS.1581

7. L-Glutamate:NADP+ oxidoreductase (deaminating) (rxn00184_c0), EC 1.4.1.3, 1.4.1.4
   H2O + NADP + L-Glutamate ⇌ NADPH + NH3 + 2-Oxoglutarate + H+  (cytosol)
   Genes: bin24_SPAdes_re-assembly_contigs.fa_assembly.RAST.CDS.2032_mRNA and bin24_SPAdes_re-assembly_contigs.fa_assembly.RAST.CDS.2032

8. L-Aspartate:2-oxoglutarate aminotransferase (rxn00260_c0), EC 2.6.1.1
   2-Oxoglutarate + L-Aspartate ⇌ L-Glutamate + Oxaloacetate  (cytosol)
   Genes: (bin24_SPAdes_re-assembly_contigs.fa_assembly.RAST.CDS.1021_mRNA and bin24_SPAdes_re-assembly_contigs.fa_assembly.RAST.CDS.585_mRNA and bin24_SPAdes_re-assembly_contigs.fa_assembly.RAST.CDS.585 and bin24_SPAdes_re-assembly_contigs.fa_assembly.RAST.CDS.977 and bin24_SPAdes_re-assembly_contigs.fa_assembly.RAST.CDS.920 and bin24_SPAdes_re-assembly_contigs.fa_assembly.RAST.CDS.920_mRNA and bin24_SPAdes_re-assembly_contigs.fa_assembly.RAST.CDS.1021) or bin24_SPAdes_re-assembly_contigs.fa_assembly.RAST.CDS.977

9. 2-(Nomega-L-arginino)succinate arginine-lyase (fumarate-forming) (rxn00802_c0), EC 4.3.2.1
   L-Argininosuccinate ⇌ L-Arginine + Fumarate  (cytosol)
   Genes: bin24_SPAdes_re-assembly_contigs.fa_assembly.RAST.CDS.1248_mRNA and bin24_SPAdes_re-assembly_contigs.fa_assembly.RAST.CDS.1248

10. L-Aspartate ammonia-lyase (rxn00347_c0), EC 4.3.1.1, 3.5.1.38
   NH3 + Fumarate → L-Aspartate  (cytosol)

11. L-Aspartate:ammonia ligase (AMP-forming) (rxn00340_c0), EC 6.3.1.1, 6.3.5.4
   ATP + NH3 + L-Aspartate → PPi + AMP + 2 H+ + L-Asparagine  (cytosol)
   Genes: bin24_SPAdes_re-assembly_contigs.fa_assembly.RAST.CDS.479 and bin24_SPAdes_re-assembly_contigs.fa_assembly.RAST.CDS.479_mRNA

12. L-Citrulline:L-aspartate ligase (AMP-forming) (rxn01434_c0), EC 6.3.4.5
   ATP + L-Aspartate + Citrulline → PPi + AMP + 2 H+ + L-Argininosuccinate  (cytosol)

Genes: bin24_SPAdes_re-assembly_contigs.fa_assembly.RAST.CDS.550_mRNA, bin24_SPAdes_re-assembly_contigs.fa_assembly.RAST.CDS.550, bin24_SPAdes_re-assembly_contigs.fa_assembly.RAST.CDS.1436, bin24_SPAdes_re-assembly_contigs.fa_assembly.RAST.CDS.1436_mRNA, bin24_SPAdes_re-assembly_contigs.fa_assembly.RAST.CDS.1248_mRNA, bin24_SPAdes_re-assembly_contigs.fa_assembly.RAST.CDS.1248, bin24_SPAdes_re-assembly_contigs.fa_assembly.RAST.CDS.479, bin24_SPAdes_re-assembly_contigs.fa_assembly.RAST.CDS.479_mRNA, bin24_SPAdes_re-assembly_contigs.fa_assembly.RAST.CDS.1724_mRNA, bin24_SPAdes_re-assembly_contigs.fa_assembly.RAST.CDS.1449, bin24_SPAdes_re-assembly_contigs.fa_assembly.RAST.CDS.1449_mRNA, bin24_SPAdes_re-assembly_contigs.fa_assembly.RAST.CDS.1724, bin24_SPAdes_re-assembly_contigs.fa_assembly.RAST.CDS.1369_mRNA, bin24_SPAdes_re-assembly_contigs.fa_assembly.RAST.CDS.1369, bin24_SPAdes_re-assembly_contigs.fa_assembly.RAST.CDS.594_mRNA, bin24_SPAdes_re-assembly_contigs.fa_assembly.RAST.CDS.1710_mRNA, bin24_SPAdes_re-assembly_contigs.fa_assembly.RAST.CDS.594, bin24_SPAdes_re-assembly_contigs.fa_assembly.RAST.CDS.1710, bin24_SPAdes_re-assembly_contigs.fa_assembly.RAST.CDS.323, bin24_SPAdes_re-assembly_contigs.fa_assembly.RAST.CDS.1027, bin24_SPAdes_re-assembly_contigs.fa_assembly.RAST.CDS.987, bin24_SPAdes_re-assembly_contigs.fa_assembly.RAST.CDS.323_mRNA, bin24_SPAdes_re-assembly_contigs.fa_assembly.RAST.CDS.1981_mRNA, bin24_SPAdes_re-assembly_contigs.fa_assembly.RAST.CDS.1981, bin24_SPAdes_re-assembly_contigs.fa_assembly.RAST.CDS.1027_mRNA, bin24_SPAdes_re-assembly_contigs.fa_assembly.RAST.CDS.1581, bin24_SPAdes_re-assembly_contigs.fa_assembly.RAST.CDS.2032_mRNA, bin24_SPAdes_re-assembly_contigs.fa_assembly.RAST.CDS.2032, bin24_SPAdes_re-assembly_contigs.fa_assembly.RAST.CDS.1021_mRNA, bin24_SPAdes_re-assembly_contigs.fa_assembly.RAST.CDS.585_mRNA, bin24_SPAdes_re-assembly_contigs.fa_assembly.RAST.CDS.585, bin24_SPAdes_re-assembly_contigs.fa_assembly.RAST.CDS.977, bin24_SPAdes_re-assembly_contigs.fa_assembly.RAST.CDS.920, bin24_SPAdes_re-assembly_contigs.fa_assembly.RAST.CDS.920_mRNA, bin24_SPAdes_re-assembly_contigs.fa_assembly.RAST.CDS.1021